Phenylobacterium-zucineum (paromita98/RECONSTRUCTION-OF-GENOME-SCALE-METABOLIC-MODEL): 2-oxoglutarate decarboxylation to succinyl-CoA
Organism: Phenylobacterium zucineum
13 reactions and 7 genes.

- Pyruvate + NAD + CoA -> CO2 + NADH + Acetyl-CoA in the cytosol. pyruvate:NAD+ 2-oxidoreductase (CoA-acetylating) (EC 1.8.1.4, 1.6.4.3), encoded by NC_011144_1_1950188_1948800 or NC_011144_1_3781270_3779891.
- NAD + Glycine + Tetrahydrofolate -> CO2 + NH3 + NADH + 5-10-Methylenetetrahydrofolate in the cytosol. glycine synthase (EC 1.4.4.2), encoded by (NC_011144_1_624366_622945 and NC_011144_1_625784_624465) or NC_011144_1_1950188_1948800 or NC_011144_1_3781270_3779891 or NC_011144_1_627615_626527.
- NAD + Dihydrolipoamide <-> H+ + NADH + Lipoamide in the cytosol. Dihydrolipoamide:NAD+ oxidoreductase (EC 1.8.1.4, 1.6.4.3), encoded by NC_011144_1_1950188_1948800 or NC_011144_1_3781270_3779891.
- H+ + 2-Oxoglutarate + Lipoamide -> CO2 + S-Succinyldihydrolipoamide in the cytosol. 2-oxoglutarate:[dihydrolipoyllysine-residue succinyltransferase]-lipoyllysine 2-oxidoreductase (decarboxylating, acceptor-succinylating) (EC 1.2.4.2), encoded by NC_011144_1_149145_152048.
- Succinyl-CoA + Dihydrolipoamide <-> CoA + S-Succinyldihydrolipoamide in the cytosol. succinyl-CoA:enzyme N6-(dihydrolipoyl)lysine S-succinyltransferase (EC 2.3.1.61), encoded by NC_011144_1_152124_153395.
- 3-Carboxy-1-hydroxypropyl-ThPP + Lipoamide <-> TPP + S-Succinyldihydrolipoamide in the cytosol. 3-Carboxy-1-hydroxypropyl-ThPP:lipoamde (EC 1.2.4.2), encoded by NC_011144_1_149145_152048.
- H+ + TPP + 2-Oxoglutarate -> CO2 + 3-Carboxy-1-hydroxypropyl-ThPP in the cytosol. 2-Oxoglutarate:Thiamin diphosphate 2-oxidoreductase(decarboxylating (EC 1.2.4.2), encoded by NC_011144_1_149145_152048.
- H+ + Lipoamide + 2-Oxoadipate -> CO2 + S-Glutaryldihydrolipoamide in the cytosol. 2-Oxoadipate:lipoamde 2-oxidoreductase(decarboxylating and (EC 1.2.4.2), encoded by NC_011144_1_149145_152048.
- Dihydrolipoamide + Glutaryl-CoA <-> H+ + CoA + S-Glutaryldihydrolipoamide in the cytosol. Glutaryl-CoA:dihydrolipoamide S-succinyltransferase (EC 2.3.1.61), encoded by NC_011144_1_152124_153395.
- H+ + NAD + CoA + 2-Oxoadipate -> CO2 + NADH + Glutaryl-CoA in the cytosol. 2-oxoadipate dehydrogenase complex (EC 1.2.4.2), encoded by NC_011144_1_149145_152048 or NC_011144_1_152124_153395 or NC_011144_1_1950188_1948800 or NC_011144_1_3781270_3779891.
- NAD + Dihydrolipolprotein <-> H+ + NADH + Lipoylprotein in the cytosol. dihydrolipoylprotein:NAD+ oxidoreductase (EC 1.8.1.4, 1.6.4.3), encoded by NC_011144_1_1950188_1948800 or NC_011144_1_3781270_3779891.
- NAD + 2-Oxoglutarate + CoA -> CO2 + NADH + Succinyl-CoA in the cytosol. 2-Oxoglutarate dehydrogenase complex (EC 1.2.4.2), encoded by NC_011144_1_149145_152048 or NC_011144_1_152124_153395 or NC_011144_1_1950188_1948800 or NC_011144_1_3781270_3779891.
- NAD + Dihydrolipoamide-E <-> H+ + NADH + Enzyme N6-(lipoyl)lysine in the cytosol. enzyme N6-(dihydrolipoyl)lysine:NAD+ oxidoreductase (EC 1.8.1.4, 1.6.4.3), encoded by NC_011144_1_1950188_1948800 or NC_011144_1_3781270_3779891.

Genes: NC_011144_1_1950188_1948800, NC_011144_1_3781270_3779891, NC_011144_1_149145_152048, NC_011144_1_624366_622945, NC_011144_1_625784_624465, NC_011144_1_627615_626527, NC_011144_1_152124_153395